A KEGG organism pathway
Organism: Listeria monocytogenes SLCC2372 (serotype 1/2c) (Prokaryotes > Bacteria > Bacilli > Listeria)
Derived from the reference map by orthology, which does not show that the pathway is active here.

[Reaction sequence 1]
(1) 5-Phospho-alpha-D-ribose 1-diphosphate + L-Glutamine => 5-Phosphoribosylamine. 5-Phosphoribosylamine + Diphosphate + L-Glutamate <=> L-Glutamine + 5-Phospho-alpha-D-ribose 1-diphosphate + H2O (R01072, EC 2.4.2.14). Catalysed by amidophosphoribosyltransferase: purF (LMOSLCC2372_1834).
(2) 5-Phosphoribosylamine => 5'-Phosphoribosylglycinamide. ATP + 5-Phosphoribosylamine + Glycine <=> ADP + Orthophosphate + 5'-Phosphoribosylglycinamide (R04144, EC 6.3.4.13). Catalysed by phosphoribosylamine---glycine ligase: purD (LMOSLCC2372_1830).
(3) 5'-Phosphoribosylglycinamide => 5'-Phosphoribosyl-N-formylglycinamide. 10-Formyltetrahydrofolate + 5'-Phosphoribosylglycinamide <=> Tetrahydrofolate + 5'-Phosphoribosyl-N-formylglycinamide (R04325, EC 2.1.2.2). Catalysed by phosphoribosylglycinamide formyltransferase 1: purN (LMOSLCC2372_1832).
(4) 5'-Phosphoribosyl-N-formylglycinamide => 2-(Formamido)-N1-(5'-phosphoribosyl)acetamidine. ATP + 5'-Phosphoribosyl-N-formylglycinamide + L-Glutamine + H2O <=> ADP + Orthophosphate + 2-(Formamido)-N1-(5'-phosphoribosyl)acetamidine + L-Glutamate (R04463, EC 6.3.5.3). Catalysed by phosphoribosylformylglycinamidine synthase subunit PurS: purS (LMOSLCC2372_1837); phosphoribosylformylglycinamidine synthase subunit PurQ / glutaminase: purQ (LMOSLCC2372_1836); phosphoribosylformylglycinamidine synthase subunit PurL: purL (LMOSLCC2372_1835).
(5) 2-(Formamido)-N1-(5'-phosphoribosyl)acetamidine => Aminoimidazole ribotide. ATP + 2-(Formamido)-N1-(5'-phosphoribosyl)acetamidine <=> ADP + Orthophosphate + Aminoimidazole ribotide (R04208, EC 6.3.3.1). Catalysed by phosphoribosylformylglycinamidine cyclo-ligase: purM (LMOSLCC2372_1833).
(6) Aminoimidazole ribotide => 5-Carboxyamino-1-(5-phospho-D-ribosyl)imidazole. ATP + Aminoimidazole ribotide + HCO3- <=> ADP + Orthophosphate + 5-Carboxyamino-1-(5-phospho-D-ribosyl)imidazole (R07404, EC 6.3.4.18). Catalysed by 5-(carboxyamino)imidazole ribonucleotide synthase: purK (LMOSLCC2372_1840).
(7) 5-Carboxyamino-1-(5-phospho-D-ribosyl)imidazole <=> 1-(5-Phospho-D-ribosyl)-5-amino-4-imidazolecarboxylate (R07405, EC 5.4.99.18). Catalysed by 5-(carboxyamino)imidazole ribonucleotide mutase: purE (LMOSLCC2372_1841).
(8) 1-(5-Phospho-D-ribosyl)-5-amino-4-imidazolecarboxylate <=> 1-(5'-Phosphoribosyl)-5-amino-4-(N-succinocarboxamide)-imidazole. ATP + 1-(5-Phospho-D-ribosyl)-5-amino-4-imidazolecarboxylate + L-Aspartate <=> ADP + Orthophosphate + 1-(5'-Phosphoribosyl)-5-amino-4-(N-succinocarboxamide)-imidazole (R04591, EC 6.3.2.6). Catalysed by phosphoribosylaminoimidazole-succinocarboxamide synthase: purC (LMOSLCC2372_1838).
(9) 1-(5'-Phosphoribosyl)-5-amino-4-(N-succinocarboxamide)-imidazole <=> 1-(5'-Phosphoribosyl)-5-amino-4-imidazolecarboxamide. 1-(5'-Phosphoribosyl)-5-amino-4-(N-succinocarboxamide)-imidazole <=> Fumarate + 1-(5'-Phosphoribosyl)-5-amino-4-imidazolecarboxamide (R04559, EC 4.3.2.2). Catalysed by adenylosuccinate lyase: purB (LMOSLCC2372_1839).
(10) 1-(5'-Phosphoribosyl)-5-amino-4-imidazolecarboxamide => 1-(5'-Phosphoribosyl)-5-formamido-4-imidazolecarboxamide. 10-Formyltetrahydrofolate + 1-(5'-Phosphoribosyl)-5-amino-4-imidazolecarboxamide <=> Tetrahydrofolate + 1-(5'-Phosphoribosyl)-5-formamido-4-imidazolecarboxamide (R04560, EC 2.1.2.3). Catalysed by phosphoribosylaminoimidazolecarboxamide formyltransferase / IMP cyclohydrolase: purH (LMOSLCC2372_1831).
(11) 1-(5'-Phosphoribosyl)-5-formamido-4-imidazolecarboxamide <=> IMP. IMP + H2O <=> 1-(5'-Phosphoribosyl)-5-formamido-4-imidazolecarboxamide (R01127, EC 3.5.4.10). Catalysed by phosphoribosylaminoimidazolecarboxamide formyltransferase / IMP cyclohydrolase: purH.

[Reaction sequence 2]
(1) IMP => Xanthosine 5'-phosphate. IMP + NAD+ + H2O <=> Xanthosine 5'-phosphate + NADH + H+ (R01130, EC 1.1.1.205). Catalysed by IMP dehydrogenase: LMOSLCC2372_0132, guaB (LMOSLCC2372_2837).
(2) Xanthosine 5'-phosphate => GMP. ATP + Xanthosine 5'-phosphate + Ammonia <=> AMP + Diphosphate + GMP (R01230, EC 6.3.5.2). Catalysed by GMP synthase (glutamine-hydrolysing): guaA (LMOSLCC2372_1110). Alternatively: ATP + Xanthosine 5'-phosphate + L-Glutamine + H2O <=> AMP + Diphosphate + GMP + L-Glutamate (R01231, EC 6.3.5.2). Catalysed by GMP synthase (glutamine-hydrolysing): guaA.
(3) GMP <=> GDP. ATP + GMP <=> ADP + GDP (R00332, EC 2.7.4.8). Catalysed by guanylate kinase: gmk (LMOSLCC2372_1893).
(4) GDP <=> GTP. ATP + GDP <=> ADP + GTP (R00330, EC 2.7.4.6). Catalysed by nucleoside-diphosphate kinase: ndk (LMOSLCC2372_1995).

[Reaction sequence 3]
(1) IMP => N6-(1,2-Dicarboxyethyl)-AMP. GTP + IMP + L-Aspartate <=> GDP + Orthophosphate + N6-(1,2-Dicarboxyethyl)-AMP (R01135, EC 6.3.4.4). Catalysed by adenylosuccinate synthase: purA (LMOSLCC2372_0056).
(2) N6-(1,2-Dicarboxyethyl)-AMP => AMP. N6-(1,2-Dicarboxyethyl)-AMP <=> Fumarate + AMP (R01083, EC 4.3.2.2). Catalysed by adenylosuccinate lyase: purB.
(3) AMP <=> ADP. ATP + AMP <=> 2 ADP (R00127, EC 2.7.4.3). Catalysed by adenylate kinase: adk (LMOSLCC2372_2677).
(4) ADP <=> ATP. ATP + NDP <=> ADP + Nucleoside triphosphate (R00331, EC 2.7.4.6). Catalysed by nucleoside-diphosphate kinase: ndk.

[Reaction sequence 4]
(1) ADP => dADP. dADP + Thioredoxin disulfide + H2O <=> Thioredoxin + ADP (R02017, EC 1.17.4.1). Catalysed by ribonucleoside-diphosphate reductase alpha chain: nrdA (LMOSLCC2372_2223); ribonucleoside-diphosphate reductase beta chain: nrdB (LMOSLCC2372_2222).
(2) dADP <=> dATP. ATP + dADP <=> ADP + dATP (R01137, EC 2.7.4.6). Catalysed by nucleoside-diphosphate kinase: ndk.
(3) New starting compound: GDP => dGDP. dGDP + Thioredoxin disulfide + H2O <=> GDP + Thioredoxin (R02019, EC 1.17.4.1). Catalysed by ribonucleoside-diphosphate reductase alpha chain: nrdA; ribonucleoside-diphosphate reductase beta chain: nrdB.
(4) dGDP <=> dGTP. ATP + dGDP <=> ADP + dGTP (R01857, EC 2.7.4.6). Catalysed by nucleoside-diphosphate kinase: ndk.
(5) New starting compound: CDP => dCDP. dCDP + Thioredoxin disulfide + H2O <=> Thioredoxin + CDP (R02024, EC 1.17.4.1). Catalysed by ribonucleoside-diphosphate reductase alpha chain: nrdA; ribonucleoside-diphosphate reductase beta chain: nrdB.
(6) dCDP => dCTP. ATP + dCDP <=> ADP + dCTP (R02326, EC 2.7.4.6). Catalysed by nucleoside-diphosphate kinase: ndk.
(7) New starting compound: UDP => dUDP. dUDP + Thioredoxin disulfide + H2O <=> Thioredoxin + UDP (R02018, EC 1.17.4.1). Catalysed by ribonucleoside-diphosphate reductase alpha chain: nrdA; ribonucleoside-diphosphate reductase beta chain: nrdB.
(8) dUDP => dUTP. ATP + dUDP <=> ADP + dUTP (R02331, EC 2.7.4.6). Catalysed by nucleoside-diphosphate kinase: ndk.

[Reaction sequence 5 (genes listed for only part of it)]
(1) GMP => Guanosine. GMP + H2O <=> Guanosine + Orthophosphate (R01227, EC 3.1.3.5). Catalysed by 5'-nucleotidase: LMOSLCC2372_0129.
(2) Guanosine <=> Guanine. Guanosine + Orthophosphate <=> Guanine + alpha-D-Ribose 1-phosphate (R02147, EC 2.4.2.1). Catalysed by purine-nucleoside phosphorylase: punA (LMOSLCC2372_2019); purine-nucleoside phosphorylase: deoD (LMOSLCC2372_1922).
(3) Guanine => Xanthine. Reaction R01676. No gene is listed for this step.
(4) Xanthine => Urate. Reaction R02103 or R02107. No gene is listed for this step.

[Further reactions]
* IMP => Inosine. IMP + H2O <=> Inosine + Orthophosphate (R01126, EC 3.1.3.5). Catalysed by 5'-nucleotidase: LMOSLCC2372_0129.
* AMP => Adenosine. AMP + H2O <=> Adenosine + Orthophosphate (R00183, EC 3.1.3.5). Catalysed by 5'-nucleotidase: LMOSLCC2372_0129.
* Inosine <=> Hypoxanthine. Inosine + Orthophosphate <=> Hypoxanthine + alpha-D-Ribose 1-phosphate (R01863, EC 2.4.2.1). Catalysed by purine-nucleoside phosphorylase: punA; purine-nucleoside phosphorylase: deoD.
* D-Ribose 5-phosphate => 5-Phospho-alpha-D-ribose 1-diphosphate. ATP + D-Ribose 5-phosphate <=> AMP + 5-Phospho-alpha-D-ribose 1-diphosphate (R01049, EC 2.7.6.1). Catalysed by ribose-phosphate pyrophosphokinase: prs-1 (LMOSLCC2372_0200), prs-2 (LMOSLCC2372_0517).
* 1-(5'-Phosphoribosyl)-5-amino-4-imidazolecarboxamide <=> 5-Amino-4-imidazolecarboxyamide. 1-(5'-Phosphoribosyl)-5-amino-4-imidazolecarboxamide + Diphosphate <=> 5-Amino-4-imidazolecarboxyamide + 5-Phospho-alpha-D-ribose 1-diphosphate (R04378, EC 2.4.2.7). Catalysed by adenine phosphoribosyltransferase: apt (LMOSLCC2372_1586).
* Adenine => Hypoxanthine. Adenine + H2O <=> Hypoxanthine + Ammonia (R01244, EC 3.5.4.2). Catalysed by adenine deaminase: adeC (LMOSLCC2372_1808).
* Hypoxanthine => IMP. IMP + Diphosphate <=> Hypoxanthine + 5-Phospho-alpha-D-ribose 1-diphosphate (R01132, EC 2.4.2.8). Catalysed by bifunctional protein TilS/HprT: LMOSLCC2372_0220.
* Adenine <=> Deoxyadenosine. Deoxyadenosine + Orthophosphate <=> Adenine + 2-Deoxy-D-ribose 1-phosphate (R02557, EC 2.4.2.1). Catalysed by purine-nucleoside phosphorylase: punA; purine-nucleoside phosphorylase: deoD.
* dAMP <=> dADP. ATP + dAMP <=> ADP + dADP (R01547, EC 2.7.4.3). Catalysed by adenylate kinase: adk.
* dAMP <=> Deoxyadenosine. dAMP + H2O <=> Deoxyadenosine + Orthophosphate (R02088, EC 3.1.3.5). Catalysed by 5'-nucleotidase: LMOSLCC2372_0129.
* Deoxyinosine <=> Hypoxanthine. Deoxyinosine + Orthophosphate <=> Hypoxanthine + 2-Deoxy-D-ribose 1-phosphate (R02748, EC 2.4.2.1). Catalysed by purine-nucleoside phosphorylase: punA; purine-nucleoside phosphorylase: deoD.
* AMP <=> Adenine. AMP + Diphosphate <=> Adenine + 5-Phospho-alpha-D-ribose 1-diphosphate (R00190, EC 2.4.2.7). Catalysed by adenine phosphoribosyltransferase: apt.
* Adenosine <=> Adenine. Adenosine + Orthophosphate <=> Adenine + alpha-D-Ribose 1-phosphate (R01561, EC 2.4.2.1). Catalysed by purine-nucleoside phosphorylase: punA; purine-nucleoside phosphorylase: deoD.
* Xanthine => Xanthosine 5'-phosphate. Xanthosine 5'-phosphate + Diphosphate <=> Xanthine + 5-Phospho-alpha-D-ribose 1-diphosphate (R02142, EC 2.4.2.22, 2.4.2.8). Catalysed by xanthine phosphoribosyltransferase: xpt (LMOSLCC2372_1951); bifunctional protein TilS/HprT: LMOSLCC2372_0220.
* Xanthosine 5'-phosphate => Xanthosine. Xanthosine 5'-phosphate + H2O <=> Xanthosine + Orthophosphate (R02719, EC 3.1.3.5). Catalysed by 5'-nucleotidase: LMOSLCC2372_0129.
* Xanthosine <=> Xanthine. Xanthosine + Orthophosphate <=> Xanthine + alpha-D-Ribose 1-phosphate (R02297, EC 2.4.2.1). Catalysed by purine-nucleoside phosphorylase: punA; purine-nucleoside phosphorylase: deoD.
* Allantoate => (S)-Ureidoglycine. Allantoate + H2O <=> (S)-Ureidoglycine + Ammonia + CO2 (R02423, EC 3.5.3.9). Catalysed by allantoate deiminase: argE (LMOSLCC2372_0546).
* Carbamoyl phosphate => HCO3- + Ammonia. ATP + Ammonia + HCO3- <=> ADP + Carbamoyl phosphate + H2O (R00150, EC 2.7.2.2). Catalysed by carbamate kinase: arcC (LMOSLCC2372_0039).
* ATP => dATP. ATP + Formate <=> dATP + CO2 + H2O (R11634, EC 1.1.98.6). Catalysed by ribonucleoside-triphosphate reductase (formate): nrdD (LMOSLCC2372_0280).
* Guanine => GMP. GMP + Diphosphate <=> Guanine + 5-Phospho-alpha-D-ribose 1-diphosphate (R01229, EC 2.4.2.22, 2.4.2.8). Catalysed by xanthine phosphoribosyltransferase: xpt; bifunctional protein TilS/HprT: LMOSLCC2372_0220.
* dGTP => dGMP. dGTP + H2O <=> dGMP + Diphosphate (R01855, EC 3.6.1.-). Catalysed by XTP/dITP diphosphohydrolase: LMOSLCC2372_1235.
* dGMP <=> Deoxyguanosine. dGMP + H2O <=> Deoxyguanosine + Orthophosphate (R01968, EC 3.1.3.5). Catalysed by 5'-nucleotidase: LMOSLCC2372_0129.
* dGMP <=> dGDP. ATP + dGMP <=> ADP + dGDP (R02090, EC 2.7.4.8). Catalysed by guanylate kinase: gmk.
* N6-Succino-2-amino-2'-deoxyadenylate => dZMP. N6-Succino-2-amino-2'-deoxyadenylate <=> dZMP + Fumarate (R12851, EC 4.3.2.2). Catalysed by adenylosuccinate lyase: purB.
* dZMP => dZDP. dZMP + ATP <=> dZDP + ADP (R12852, EC 2.7.4.8). Catalysed by guanylate kinase: gmk.
* dZDP => dZTP. dZDP + ATP <=> dZTP + ADP (R12853, EC 2.7.4.6). Catalysed by nucleoside-diphosphate kinase: ndk.
* Deoxyguanosine <=> Guanine. Deoxyguanosine + Orthophosphate <=> Guanine + 2-Deoxy-D-ribose 1-phosphate (R01969, EC 2.4.2.1). Catalysed by purine-nucleoside phosphorylase: punA; purine-nucleoside phosphorylase: deoD.
* dGTP => Deoxyguanosine. dGTP + H2O <=> Deoxyguanosine + Triphosphate (R01856, EC 3.1.5.1). Catalysed by dGTPase: dgt (LMOSLCC2372_2723).
* GTP => Guanosine 3'-diphosphate 5'-triphosphate. ATP + GTP <=> AMP + Guanosine 3'-diphosphate 5'-triphosphate (R00429, EC 2.7.6.5). Catalysed by GTP diphosphokinase / guanosine-3',5'-bis(diphosphate) 3'-diphosphatase: relA (LMOSLCC2372_1585); GTP pyrophosphokinase: LMOSLCC2372_0980, LMOSLCC2372_0812.
* Guanosine 3',5'-bis(diphosphate) <=> GDP. Guanosine 3',5'-bis(diphosphate) + H2O <=> GDP + Diphosphate (R00336, EC 3.1.7.2). Catalysed by GTP diphosphokinase / guanosine-3',5'-bis(diphosphate) 3'-diphosphatase: relA.
* GTP => dGTP. GTP + Formate <=> dGTP + CO2 + H2O (R11633, EC 1.1.98.6). Catalysed by ribonucleoside-triphosphate reductase (formate): nrdD.
* IDP <=> ITP. ATP + IDP <=> ADP + ITP (R00722, EC 2.7.4.6). Catalysed by nucleoside-diphosphate kinase: ndk.
* ITP => IMP. ITP + H2O <=> IMP + Diphosphate (R00720, EC 3.6.1.66). Catalysed by XTP/dITP diphosphohydrolase: LMOSLCC2372_1235.
* ADP-ribose => D-Ribose 5-phosphate. ADP-ribose + H2O <=> AMP + D-Ribose 5-phosphate (R01054, EC 3.6.1.13, 3.6.1.-). Catalysed by ADP-ribose diphosphatase: nudF (LMOSLCC2372_2031).
* alpha-D-Ribose 1-phosphate <=> D-Ribose 5-phosphate (R01057, EC 5.4.2.2, 5.4.2.7). Catalysed by phosphoglucomutase: LMOSLCC2372_2537; phosphopentomutase: deoB (LMOSLCC2372_2020).
* XTP => Xanthosine 5'-phosphate. XTP + H2O <=> Xanthosine 5'-phosphate + Diphosphate (R02720, EC 3.6.1.66). Catalysed by XTP/dITP diphosphohydrolase: LMOSLCC2372_1235.
* dIDP <=> dITP. ATP + dIDP <=> ADP + dITP (R03530, EC 2.7.4.6). Catalysed by nucleoside-diphosphate kinase: ndk.
* dITP => 2'-Deoxyinosine 5'-phosphate. dITP + H2O <=> 2'-Deoxyinosine 5'-phosphate + Diphosphate (R03531, EC 3.6.1.66). Catalysed by XTP/dITP diphosphohydrolase: LMOSLCC2372_1235.
* 2',3'-Cyclic AMP => 3'-AMP. 2',3'-Cyclic AMP + H2O <=> 3'-AMP (R03537, EC 3.1.4.16). Catalysed by 2',3'-cyclic-nucleotide 2'-phosphodiesterase: LMOSLCC2372_1462.
* 2',3'-Cyclic GMP => Guanosine 3'-phosphate. 2',3'-Cyclic GMP + H2O <=> Guanosine 3'-phosphate (R05135, EC 3.1.4.16). Catalysed by 2',3'-cyclic-nucleotide 2'-phosphodiesterase: LMOSLCC2372_1462.

The pathway described above: Purine metabolism - Listeria monocytogenes SLCC2372 (serotype 1/2c)
KEGG pathway lmx00230
Class: Metabolism > Nucleotide metabolism

[Modules complete in this genome]
* De novo purine biosynthesis, PRPP + glutamine => IMP (M00048)
* Adenine ribonucleotide biosynthesis, IMP => ADP,ATP (M00049)
* Guanine ribonucleotide biosynthesis, IMP => GDP,GTP (M00050)
* Deoxyribonucleotide biosynthesis, ADP/GDP/CDP/UDP => dATP/dGTP/dCTP/dUTP (M00053)
* PRPP biosynthesis, ribose-5P => PRPP (M00005)
